Path2Models BMID000000140970: Fatty acid elongation
Organism: Methanosaeta concilii (strain ATCC 5969 / DSM 3671 / JCM 10134 / NBRC 103675 / OCM 69 / GP-6)
1 reaction and 1 gene.
The model assigns no subsystems; reactions are grouped by the KEGG pathway of their KEGG reaction, so a group may be only a fragment of its pathway. Arrows are two-way because the pipeline did not curate directions.

1. butanoyl-CoA:acetyl-CoA C-butanoyltransferase, EC 2.3.1.155, 2.3.1.16, 2.3.1.9
   CoA + 3-oxohexanoyl-CoA <-> acetyl-CoA(4-) + butanoyl-CoA  (intracellular)
   Genes: MCON_RS04685 [MCON_1082]